One subsystem of blankName (JBiaggi/GECKO), a genome-scale metabolic model of Yarrowia lipolytica CLIB122: 12 reactions and 1 gene.

reaction | equation | compartment | EC | gene rule | PMID
leukotriene A4 hydrolase | H2O + leukotriene A4 + 1.00739 prot_Q6C3E5 → (5S,6S)-di-HETE | cytoplasm | - | YALI0F00396g | -
leukotriene A4 hydrolase (reversible) | (5S,6S)-di-HETE + 6.17467 prot_Q6C3E5 → H2O + leukotriene A4 | cytoplasm | - | YALI0F00396g | -
leukotriene A4 hydrolase | H2O + leukotriene A4 + 1.00739 prot_Q6C3E5 → Delta(6)-trans,Delta(8)-cis-leukotriene B4 | cytoplasm | - | YALI0F00396g | -
leukotriene A4 hydrolase (reversible) | Delta(6)-trans,Delta(8)-cis-leukotriene B4 + 7.92168 prot_Q6C3E5 → H2O + leukotriene A4 | cytoplasm | - | YALI0F00396g | -
leukotriene A4 hydrolase | H2O + leukotriene A4 + 1.00739 prot_Q6C3E5 → leukotriene B4 | cytoplasm | - | YALI0F00396g | -
leukotriene A4 hydrolase (reversible) | leukotriene B4 + 7.92168 prot_Q6C3E5 → H2O + leukotriene A4 | cytoplasm | - | YALI0F00396g | -
leukotriene A4 hydrolase | H2O [nucleus] + leukotriene A4 [nucleus] + 1.00739 prot_Q6C3E5 [cytoplasm] → (5S,6S)-di-HETE [nucleus] | several | - | YALI0F00396g | -
leukotriene A4 hydrolase (reversible) | (5S,6S)-di-HETE [nucleus] + 6.17467 prot_Q6C3E5 [cytoplasm] → H2O [nucleus] + leukotriene A4 [nucleus] | several | - | YALI0F00396g | -
leukotriene A4 hydrolase | H2O [nucleus] + leukotriene A4 [nucleus] + 1.00739 prot_Q6C3E5 [cytoplasm] → Delta(6)-trans,Delta(8)-cis-leukotriene B4 [nucleus] | several | - | YALI0F00396g | -
leukotriene A4 hydrolase (reversible) | Delta(6)-trans,Delta(8)-cis-leukotriene B4 [nucleus] + 7.92168 prot_Q6C3E5 [cytoplasm] → H2O [nucleus] + leukotriene A4 [nucleus] | several | - | YALI0F00396g | -
leukotriene A4 hydrolase | H2O [nucleus] + leukotriene A4 [nucleus] + 1.00739 prot_Q6C3E5 [cytoplasm] → leukotriene B4 [nucleus] | several | - | YALI0F00396g | -
leukotriene A4 hydrolase (reversible) | leukotriene B4 [nucleus] + 7.92168 prot_Q6C3E5 [cytoplasm] → H2O [nucleus] + leukotriene A4 [nucleus] | several | - | YALI0F00396g | -

Subsystem: Arachidonic acid metabolism